Glycerophospholipid metabolism in Vibrio vulnificus (strain MO6-24/O)
Subsystem of Path2Models BMID000000141023, a genome-scale metabolic model of Vibrio vulnificus (strain MO6-24/O). It holds 29 reactions and 49 genes.
The model assigns no subsystems; reactions are grouped by the KEGG pathway of their KEGG reaction, so a group may be only a fragment of its pathway. Arrows are two-way because the pipeline did not curate directions.

reaction | equation | compartment | EC | gene rule | PMID
MNXR58187_i: CDP-diacylglycerol:L-serine 3-phosphatidyltransferase | H(+) + CMP + 3-sn-phosphatidyl-L-serine <-> a CDP-diacylglycerol + L-serine | intracellular | 2.7.8.8 | VVMO6_00152 or MetaCyc_GJJH_169_MONOMER | -
MNXR5890_i: CTP:phosphatidate cytidyltransferase | H(+) + diphosphate(3-) + a CDP-diacylglycerol <-> H(+) + a 1,2-diacylglycerol-3-phosphate + CTP(3-) | intracellular | 2.7.7.41 | VVMO6_00751 or MetaCyc_GJJH_823_MONOMER | -
MNXR7806_i: acyl-CoA:1-acyl-sn-glycerol-3-phosphate 2-O-acyltransferase | a 1,2-diacylglycerol-3-phosphate + CoA <-> 1-acyl-sn-glycerol 3-phosphate + acyl-CoA | intracellular | 2.3.1.51 | VVMO6_01659 or VVMO6_02674 or MetaCyc_GJJH_2231_MONOMER or MetaCyc_GJJH_2237_MONOMER or MetaCyc_GJJH_4309_MONOMER or MetaCyc_GJJH_1733_MONOMER or MetaCyc_GJJH_2189_MONOMER or MetaCyc_GJJH_2787_MONOMER | -
MNXR6027_i: acyl-CoA:sn-glycerol-3-phosphate 1-O-acyltransferase | CoA + 1-acyl-sn-glycerol 3-phosphate <-> acyl-CoA + sn-glycerol 3-phosphate(2-) | intracellular | 2.3.1.15 | VVMO6_00139 or VVMO6_01945 or VVMO6_02623 or MetaCyc_GJJH_150_MONOMER | -
MNXR2803_i: sn-Glycero-3-phosphoethanolamine glycerophosphohydrolase | H2O + sn-glycero-3-phosphoethanolamine zwitterion <-> H(+) + ethanolamine + sn-glycerol 3-phosphate(2-) | intracellular | 3.1.4.2, 3.1.4.46 | VVMO6_01711 or VVMO6_03883 | -
MNXR57369_i: L-1-phosphatidylethanolamine:L-serine phosphatidyltransferase | ethanolamine + 3-sn-phosphatidyl-L-serine <-> sn-glycero-3-phosphoethanolamine zwitterion + L-serine | intracellular | 2.7.8.29 | VVMO6_00233 | -
MNXR56216_i: Phosphatidylethanolamine 2-acylhydrolase | H2O + sn-glycero-3-phosphoethanolamine zwitterion <-> H(+) + fatty acid anion + 1-acyl-sn-glycero-3-phosphoethanolamine | intracellular | 3.1.1.4 | VVMO6_01752 | -
MNXR56256_i: Phosphatidylcholine 1-acylhydrolase | H(+) + 2-acylglycerophosphocholine + fatty acid anion <-> H(+) + a 1,2-diacyl-sn-glycero-3-phosphocholine + H2O | intracellular | 3.1.1.32 | VVMO6_01752 or MetaCyc_GJJH_1828_MONOMER | -
MNXR59236_i: Phosphatidylcholine 2-acylhydrolase | H(+) + fatty acid anion + 1-acylglycerophosphocholine <-> H(+) + a 1,2-diacyl-sn-glycero-3-phosphocholine + H2O | intracellular | 3.1.1.4 | VVMO6_01752 | -
MNXR25497_i: Phosphatidylcholine phosphatidohydrolase | H(+) + a 1,2-diacylglycerol-3-phosphate + choline <-> a 1,2-diacyl-sn-glycero-3-phosphocholine + H2O | intracellular | 3.1.4.4 | - | -
MNXR26277_i: Phosphatidylcholine cholinephosphohydrolase | H(+) + choline phosphate + 1,2-diacyl-sn-glycerol <-> a 1,2-diacyl-sn-glycero-3-phosphocholine + H2O | intracellular | 3.1.4.3 | MetaCyc_GJJH_4208_MONOMER | -
MNXR59587_i: Phosphatidylserine 1-acylhydrolase | H2O + 3-sn-phosphatidyl-L-serine <-> 2-acyl-sn-glycero-3-phosphoserine + fatty acid anion | intracellular | 3.1.1.32 | VVMO6_01752 | -
MNXR56235_i: Phosphatidylethanolamine 1-acylhydrolase | H2O + sn-glycero-3-phosphoethanolamine zwitterion <-> H(+) + fatty acid anion + 2-acyl-sn-glycero-3-phosphoethanolamine | intracellular | 3.1.1.32 | VVMO6_01752 or MetaCyc_GJJH_1828_MONOMER | -
MNXR56242_i: 1-Acyl-sn-glycero-3-phosphoethanolamine aldehydohydrolase | H2O + 1-acyl-sn-glycero-3-phosphoethanolamine <-> H(+) + sn-glycero-3-phosphoethanolamine zwitterion + fatty acid anion | intracellular | 3.1.1.5 | VVMO6_00112 | -
MNXR5602_i: L-2-Lysophosphatidylethanolamine aldehydohydrolase | H2O + 2-acyl-sn-glycero-3-phosphoethanolamine <-> sn-glycero-3-phosphoethanolamine zwitterion + fatty acid anion | intracellular | 3.1.1.5 | VVMO6_00112 | -
MNXR56382_i: R02744 | H2O + 2-acylglycerophosphocholine <-> H(+) + L-alpha-glycerophosphocholine + fatty acid anion | intracellular | 3.1.1.5 | VVMO6_00112 or MetaCyc_GJJH_733_MONOMER or MetaCyc_GJJH_123_MONOMER | -
MNXR54747_i: 1-Acyl-sn-glycero-3-phosphocholine acylhydrolase | H2O + 1-acylglycerophosphocholine <-> L-alpha-glycerophosphocholine + fatty acid anion | intracellular | 3.1.1.4, 3.1.1.5 | VVMO6_00112 | -
MNXR2802_i: sn-Glycero-3-phosphocholine glycerophosphohydrolase | H2O + L-alpha-glycerophosphocholine <-> H(+) + sn-glycerol 3-phosphate(2-) + choline | intracellular | 3.1.4.2, 3.1.4.46 | VVMO6_01711 or VVMO6_03883 | -
MNXR2438_i: sn-Glycerol-3-phosphate:NAD+ 2-oxidoreductase | H(+) + NADH(2-) + glycerone phosphate <-> sn-glycerol 3-phosphate(2-) + NAD(+) | intracellular | 1.1.1.261, 1.1.1.8, 1.1.1.94 | VVMO6_00226 | -
MNXR2439_i: sn-Glycerol-3-phosphate:NADP+ 2-oxidoreductase | H(+) + NADPH + glycerone phosphate <-> NADP(+) + sn-glycerol 3-phosphate(2-) | intracellular | 1.1.1.261, 1.1.1.94 | VVMO6_00226 or MetaCyc_GJJH_247_MONOMER | -
MNXR55514_i: sn-Glycerol-3-phosphate:(acceptor) 2-oxidoreductase | H(+) + sn-glycerol 3-phosphate(2-) + FAD <-> H(+) + FADH2 + glycerone phosphate | intracellular | 1.1.5.3, 1.1.99.5 | VVMO6_00676 or VVMO6_03464 or VVMO6_03465 or VVMO6_03466 | -
MNXR56093_i: Phosphatidylglycerophosphate phosphohydrolase | H2O + 3-(3-sn-phosphatidyl)-sn-glycerol 1-phosphate <-> sn-glycerol 3-phosphate(2-) + phosphate | intracellular | 3.1.3.27 | VVMO6_02354 or VVMO6_03224 or MetaCyc_GJJH_2457_MONOMER | -
MNXR1099_i: CDP-diacylglycerol:sn-glycerol-3-phosphate 3-phosphatidyltransferase | H(+) + CMP + 3-(3-sn-phosphatidyl)-sn-glycerol 1-phosphate <-> a CDP-diacylglycerol + sn-glycerol 3-phosphate(2-) | intracellular | 2.7.8.5 | VVMO6_01983 or MetaCyc_GJJH_1884_MONOMER or MetaCyc_GJJH_2063_MONOMER | -
MNXR59314_i: CDP-diacylglycerol:phosphatidylglycerol 3-phosphatidyltransferase | H(+) + CMP + a cardiolipin <-> a CDP-diacylglycerol + sn-glycerol 3-phosphate(2-) | intracellular | 2.7.8.-, 2.7.8.5 | VVMO6_01816 or MetaCyc_GJJH_1892_MONOMER or MetaCyc_GJJH_2151_MONOMER | -
MNXR56282_i: R07390 | alditol + a cardiolipin <-> 2 sn-glycerol 3-phosphate(2-) | intracellular | 2.7.8.- | VVMO6_01816 or MetaCyc_GJJH_1892_MONOMER or MetaCyc_GJJH_2151_MONOMER | -
MNXR56304_i: Phsophatidyl-L-serine carboxy-lyase | H(+) + 3-sn-phosphatidyl-L-serine <-> CO(2) + sn-glycero-3-phosphoethanolamine zwitterion | intracellular | 4.1.1.65 | VVMO6_00233 or MetaCyc_GJJH_254_MONOMER | -
MNXR1417_i: ATP:1,2-diacylglycerol 3-phosphotransferase | H(+) + a 1,2-diacylglycerol-3-phosphate + ADP <-> ATP + 1,2-diacyl-sn-glycerol | intracellular | 2.7.1.107 | VVMO6_02811 or VVMO6_03207 or MetaCyc_GJJH_3332_MONOMER or MetaCyc_GJJH_2924_MONOMER | -
MNXR4097_i: 1,2-diacyl-sn-glycerol 3-phosphate phosphohydrolase | 1,2-diacyl-sn-glycerol + phosphate <-> a 1,2-diacylglycerol-3-phosphate + H2O | intracellular | 3.1.3.4, 3.1.3.81 | VVMO6_02811 or VVMO6_03207 or MetaCyc_GJJH_3349_MONOMER or MetaCyc_GJJH_3630_MONOMER or MetaCyc_GJJH_1756_MONOMER or MetaCyc_GJJH_2760_MONOMER | -
MNXR61271_i: CTP:1,2-diacyl-sn-glycerol 3-phosphotransferase | H(+) + a 1,2-diacylglycerol-3-phosphate + CDP <-> 1,2-diacyl-sn-glycerol + CTP(3-) | intracellular | 2.7.1.174 | VVMO6_02811 or VVMO6_03207 | -

Genes: VVMO6_00152, MetaCyc_GJJH_169_MONOMER, VVMO6_01659, VVMO6_02674, MetaCyc_GJJH_2231_MONOMER, MetaCyc_GJJH_2237_MONOMER, MetaCyc_GJJH_4309_MONOMER, MetaCyc_GJJH_1733_MONOMER, MetaCyc_GJJH_2189_MONOMER, MetaCyc_GJJH_2787_MONOMER, VVMO6_00139, VVMO6_01945, VVMO6_02623, MetaCyc_GJJH_150_MONOMER, VVMO6_02811, VVMO6_03207, MetaCyc_GJJH_3332_MONOMER, MetaCyc_GJJH_2924_MONOMER, VVMO6_01752, MetaCyc_GJJH_1828_MONOMER, VVMO6_01711, VVMO6_03883, VVMO6_00226, MetaCyc_GJJH_247_MONOMER, VVMO6_00676, VVMO6_03464, VVMO6_03465, VVMO6_03466, VVMO6_02354, VVMO6_03224, MetaCyc_GJJH_2457_MONOMER, VVMO6_00112, VVMO6_00751, MetaCyc_GJJH_823_MONOMER, MetaCyc_GJJH_733_MONOMER, MetaCyc_GJJH_123_MONOMER, VVMO6_00233, MetaCyc_GJJH_254_MONOMER, VVMO6_01983, MetaCyc_GJJH_1884_MONOMER, MetaCyc_GJJH_2063_MONOMER, VVMO6_01816, MetaCyc_GJJH_1892_MONOMER, MetaCyc_GJJH_2151_MONOMER, MetaCyc_GJJH_3349_MONOMER, MetaCyc_GJJH_3630_MONOMER, MetaCyc_GJJH_1756_MONOMER, MetaCyc_GJJH_2760_MONOMER, MetaCyc_GJJH_4208_MONOMER